One subsystem of SRR9275564.asm1 (Gibbons-Lab/2021_microbiome_course_data), a genome-scale metabolic model of an organism or community that the file does not name: 4 reactions and 1 gene.
The model file names no subsystems; reactions are grouped by the subsystem or pathway that their identifiers have in BiGG, VMH, KEGG or MetaCyc, so a group may be only a fragment of its pathway.

- CoA + R Mevalonate + 2 NADP+ <-> 2 H+ + Hydroxymethylglutaryl CoA + 2 NADPH in the cytosol. Hydroxymethylglutaryl CoA reductase (EC 1.1.1.34), no gene assigned.
- ATP + R Mevalonate -> R 5 Phosphomevalonate + ADP + H+ in the cytosol. Mevalonate kinase  atp (EC 2.7.1.36), encoded by k141_203_18.
- R 5 Phosphomevalonate + ATP -> R 5 Diphosphomevalonate + ADP in the cytosol. Phosphomevalonate kinase (EC 2.7.4.2), no gene assigned.
- R 5 Diphosphomevalonate + ATP -> ADP + CO2 + Isopentenyl diphosphate + Phosphate in the cytosol. Diphosphomevalonate decarboxylase (EC 4.1.1.33), no gene assigned.

Subsystem: Sterol Biosynthesis